1382922.3 (emmamglass/Bacterial_Pathogens_GENRE_Database): Methane metabolism
Organism: Helicobacter pylori oki128
5 reactions and 5 genes.
The model file names no subsystems; reactions are grouped by the subsystem or pathway that their identifiers have in BiGG, VMH, KEGG or MetaCyc, so a group may be only a fragment of its pathway.
Gene identifiers with a prefix, such as hpyd:HPOKI128_01010, appear to be sequence matches in KEGG and can belong to other species.

1. 5,10-methylenetetrahydromethanopterin:glycine hydroxymethyltransferase (rxn15964_c), EC 2.1.2.-, 2.1.2.1
   H4MPT + L-Serine <=> 5,10-Methylenetetrahydromethanopterin + H2O + Glycine  (cytosol)
   Genes: hpyd:HPOKI128_01010

2. Fructose-Bisphosphate Aldolase, Putative (rxn31335_c), EC 4.1.2.13
   Glycerone-phosphate + Glyceraldehyde3-phosphate <=> D-fructose-1,6-bisphosphate  (cytosol)
   Genes: hpyd:HPOKI128_00965

3. Fructose-1,6-Bisphosphatase, Putative / D-Fructose-1,6-Bisphosphate 1-Phosphohydrolase, Putative / Fbpase, Putative (rxn31218_c), EC 3.1.3.11
   D-fructose-1,6-bisphosphate + H2O <=> D-fructose-6-phosphate + Phosphate  (cytosol)
   Genes: hpyd:HPOKI128_06220

4. Hydrogen:Coenzyme F420 Oxidoreductase (rxn06299_c), EC 1.12.98.1
   Coenzyme F420 + H+ + H2 <=> Reduced coenzyme F420  (cytosol)
   Genes: mvo:Mvol_0588

5. Formate dehydrogenase (NADP+) (rxn33750_c), EC 1.17.1.10, 1.2.1.43
   NADP + Formate => NADPH + CO2  (cytosol)
   Genes: des:DSOUD_3426